AGORA2 Pseudomonas aeruginosa UCBPP PA14: Pyrimidine catabolism
Organism: Pseudomonas aeruginosa UCBPP PA14
19 reactions and 19 genes.
Reactions are grouped by the subsystem they have in other AGORA2 strains.

1. ATP:2-deoxy-5-hydroxymethylcytidine-5-diphosphate phosphotransferase
   2-Deoxy-5-hydroxymethylcytidine-5-diphosphate + ATP ⇌ 2-Deoxy-5-hydroxymethylcytidine-5-triphosphate + ADP  (cytoplasm)
   Genes: WP_003092811.1

2. Cytosine Deaminase, EC 3.5.4.1
   cytosine + H2O + H+ → Ammonium + uracil  (cytoplasm)
   Genes: WP_003084657.1 or PA14_RS02310
   Rhea 20608; KEGG R00974; MetaNetX MNXR96927

3. Dihydropyrimidinase (5, 6-Dihydrouracil), EC 3.5.2.2
   5,6-dihydrouracil + H2O → N-carbamoyl-beta-alaninate + H+  (cytoplasm)
   Genes: PA14_RS02330 or PA14_RS04350 or PA14_RS29615
   Rhea 16124; KEGG R02269; MetaNetX MNXR97432

4. B-Ureidopropionase, EC 3.5.1.6
   N-carbamoyl-beta-alaninate + H2O + 2 H+ → beta-alanine + CO2 + Ammonium  (cytoplasm)
   Genes: PA14_RS02345
   KEGG R00905; MetaNetX MNXR96347

5. Dihydropyrimidinase (Dihydrothymine), EC 3.5.2.2
   5,6-dihydrothymine + H2O → 3-Ureidoisobutyrate + H+  (cytoplasm)
   Genes: PA14_RS02330 or PA14_RS04350 or PA14_RS29615
   MetaNetX MNXR97433

6. Beta-Ureidopropionase (D-3-Amino-Isobutanoate Forming)
   3-Ureidoisobutyrate + H2O + 2 H+ → D-3-Amino-isobutanoate + CO2 + Ammonium  (cytoplasm)
   Genes: PA14_RS02345
   MetaNetX MNXR96346

7. Dihydrothymin Dehydrogenase (NADP), EC 1.3.1.2
   5,6-dihydrothymine + NADP+ ⇌ H+ + NADPH + Thymine  (cytoplasm)
   Genes: PA14_RS02320
   MetaNetX MNXR97815

8. Thymidine Phosphorylase, EC 2.4.2.2, 2.4.2.4
   phosphate + Thymidine ⇌ 2-Deoxy-D-ribose 1-phosphate + Thymine  (cytoplasm)
   Genes: PA14_RS23930
   KEGG R01570; MetaNetX MNXR104887

9. dihydrouracil dehydrogenase (NADP) irreversible
   5,6-dihydrouracil + NADP+ → H+ + NADPH + uracil  (cytoplasm)
   Genes: PA14_RS02320

10. DUTP Diphosphatase, EC 3.6.1.-, 3.6.1.23, 3.6.1.9
   dUTP + H2O → dUMP + H+ + Diphosphate  (cytoplasm)
   Genes: WP_003096567.1 or PA14_RS28615 or PA14_RS15910 or WP_003088326.1
   Rhea 10251; KEGG R02100; MetaNetX MNXR97822

11. 5-Nucleotidase (dUMP), EC 3.1.3.5, 3.1.3.89
   dUMP + H2O → Deoxyuridine + phosphate  (cytoplasm)
   Genes: WP_003106611.1 or PA14_RS07000
   Rhea 29358; KEGG R02102; MetaNetX MNXR102028

12. 5-Methylcytosine aminohydrolase, EC 3.5.4.1
   5-Methylcytosine + H2O + H+ → Ammonium + Thymine  (cytoplasm)
   Genes: PA14_RS02310 or WP_003084657.1
   MetaNetX MNXR83288

13. 5-Nucleotidase (dCMP), EC 3.1.3.5, 3.1.3.89
   dCMP + H2O → Deoxycytidine + phosphate  (cytoplasm)
   Genes: WP_003106611.1
   Rhea 29366; KEGG R01664; MetaNetX MNXR102033

14. Deoxycytidine Deaminase, EC 3.5.4.5
   Deoxycytidine + H2O + H+ → Deoxyuridine + Ammonium  (cytoplasm)
   Genes: PA14_RS16770
   Rhea 13436; KEGG R02485; MetaNetX MNXR97207

15. 5-Nucleotidase (CMP), EC 3.1.3.5, 3.1.3.91
   CMP + H2O → Cytidine + phosphate  (cytoplasm)
   Genes: WP_003106611.1
   Rhea 29370; KEGG R00511; MetaNetX MNXR102034

16. Cytidine Deaminase, EC 3.5.4.5
   Cytidine + H2O + H+ → Ammonium + Uridine  (cytoplasm)
   Genes: PA14_RS16770
   Rhea 16072; KEGG R01878; MetaNetX MNXR97039

17. 5-Nucleotidase (dTMP), EC 3.1.3.35, 3.1.3.5, 3.1.3.89
   dTMP + H2O → phosphate + Thymidine  (cytoplasm)
   Genes: WP_003106611.1
   Rhea 11083; KEGG R01569; MetaNetX MNXR102035

18. P1,P4-Bis(5-nucleosyl)-tetraphosphate nucleotidohydrolase, EC 3.6.1.17
   H2O + P1,P4-Bis(5-uridyl) tetraphosphate; UppppU ⇌ 2 H+ + UMP + UTP  (cytoplasm)
   Genes: PA14_RS08620 or PA14_RS03385 or PA14_RS19245
   MetaNetX MNXR73713

19. 5-Nucleotidase (UMP), EC 3.1.3.5
   H2O + UMP → phosphate + Uridine  (cytoplasm)
   Genes: WP_003106611.1
   Rhea 29362; KEGG R00963; MetaNetX MNXR102032

Genes: WP_003092811.1, PA14_RS02345, WP_003084657.1, PA14_RS02310, PA14_RS16770, PA14_RS02330, PA14_RS04350, PA14_RS29615, PA14_RS02320, WP_003096567.1, PA14_RS28615, PA14_RS15910, WP_003088326.1, WP_003106611.1, PA14_RS07000, PA14_RS23930, PA14_RS08620, PA14_RS03385, PA14_RS19245